Organism: Bos taurus
Category: Metabolic

Reactions:
1. NADH + Dihydroxyacetone phosphate + Hydrogen Ion => NAD + Glycerol 3-phosphate; catalysed by Glycerol-3-phosphate dehydrogenase [NAD(+)], cytoplasmic (GPD1)
2. Myristoleoyl-CoA + Glycerol 3-phosphate => Coenzyme A + LPA(14:1(9Z)/0:0); catalysed by Dihydroxyacetone phosphate acyltransferase (GNPAT)
3. Transport: LPA(14:1(9Z)/0:0) [Mitochondrial Outer Membrane] => LPA(14:1(9Z)/0:0) [Endoplasmic Reticulum Membrane]
4. Palmityl-CoA + LPA(14:1(9Z)/0:0) => Coenzyme A + PA(14:1(9Z)/16:0); catalysed by 1-acyl-sn-glycerol-3-phosphate acyltransferase alpha (AGPAT1)
5. Water + PA(14:1(9Z)/16:0) => Phosphate + DG(14:1(9Z)/16:0/0:0); catalysed by Lipin 1 (LPIN1)
6. Palmitoleyl-CoA + DG(14:1(9Z)/16:0/0:0) => Coenzyme A + TG(14:1(9Z)/16:0/16:1(9Z)); catalysed by Diacylglycerol O-acyltransferase 1 (DGAT1)

Linked pathways:
Glycolysis via Dihydroxyacetone phosphate

Proteins:
Glycerol-3-phosphate dehydrogenase [NAD(+)], cytoplasmic (GPD1, Q5EA88); Dihydroxyacetone phosphate acyltransferase (GNPAT, A4IF87); Lipin 1 (LPIN1, E1BPE8); Diacylglycerol O-acyltransferase 1 (DGAT1, Q8MK44); 1-acyl-sn-glycerol-3-phosphate acyltransferase alpha (AGPAT1, Q95JH2)

Metabolites:
Coenzyme A; DG(14:1(9Z)/16:0/0:0); Dihydroxyacetone phosphate; Glycerol 3-phosphate; Hydrogen Ion; LPA(14:1(9Z)/0:0); Myristoleoyl-CoA; NAD; NADH; PA(14:1(9Z)/16:0); Palmitoleyl-CoA; Palmityl-CoA; Phosphate; TG(14:1(9Z)/16:0/16:1(9Z)); Water

Summary:
A triglyceride (TG, triacylglycerol, TAG, or triacylglyceride) is an ester derived from glycerol and three fatty acids. Triglycerides are the main constituents of body fat in humans and other animals, as well as vegetable fat. They are also present in the blood to enable the bidirectional transference of adipose fat and blood glucose from the liver, and are a major component of human skin oils (Wikipedia). De novo biosynthesis of triglycerides is also known as the phosphatidic acid pathway, and it is mainly associated with the liver and adipose tissue. All membrane-localized enzymes are coloured dark green in the image. First, dihydroxyacetone phosphate (or glycerone phosphate) from glycolysis is used by the cytosolic enzyme glycerol-3-phosphate dehydrogenase [NAD(+)] to synthesize sn-glycerol 3-phosphate. Second, the mitochondrial outer membrane enzyme glycerol-3-phosphate acyltransferase esterifies an acyl-group to the sn-1 position of sn-glycerol 3-phosphate to form 1-acyl-sn-glycerol 3-phosphate (lysophosphatidic acid or LPA). The next three steps are localized to the endoplasmic reticulum membrane. The enzyme 1-acyl-sn-glycerol-3-phosphate acyltransferase converts LPA into phosphatidic acid (1,2-diacyl-sn-glycerol 3-phosphate) by esterifying an acyl-group to the sn-2 position of the glycerol backbone. Next, magnesium-dependent phosphatidate phosphatase catalyzes the conversion of phosphatidic acid into diacylglycerol. Last, the enzyme diacylglycerol O-acyltransferase synthesizes triacylglycerol from diacylglycerol and a fatty acyl-CoA.

Pathway: De Novo Triacylglycerol Biosynthesis TG(14:1(9Z)/16:0/16:1(9Z)) (SMP0073143, PW074159)